Generic genome-scale metabolic model of Homo sapiens (vttresearch/Comp2GPR): Fatty acid oxidation, peroxisome
Organism: Homo sapiens
17 reactions and 2 genes.
The model file names no subsystems; reactions are grouped by the subsystem or pathway that their identifiers have in BiGG, VMH, KEGG or MetaCyc, so a group may be only a fragment of its pathway.

1. Beta Oxidation of Long Chain Fatty Acid (MAR00800), EC 4.2.1.74
   5 CoA + 2 FAD + gamma-linolenoyl-CoA + 5 H2O + 5 NAD+ → 5 acetyl-CoA + 2 FADH2 + 5 H+ + 5 NADH + octanoyl-CoA  (peroxisome)
   Genes: ACAA1 and HADHA
   MetaNetX MNXR99326

2. Beta Oxidation of Long Chain Fatty Acid (MAR00975), EC 4.2.1.74
   (15Z)-tetracosenoyl-CoA + 3 CoA + 3 FAD + 3 H2O + 3 NAD+ → 3 acetyl-CoA + 3 FADH2 + 3 H+ + 3 NADH + oleoyl-CoA  (peroxisome)
   Genes: ACAA1 and HADHA
   MetaNetX MNXR99361

3. Beta Oxidation of Long Chain Fatty Acid (MAR00977), EC 4.2.1.74
   (9Z,12Z,15Z,18Z)-tetracosatetraenoyl-CoA + CoA + FAD + H2O + NAD+ → (7Z,10Z,13Z,16Z)-docosatetraenoyl-CoA + acetyl-CoA + FADH2 + H+ + NADH  (peroxisome)
   Genes: ACAA1 and HADHA
   MetaNetX MNXR99363

4. Beta Oxidation of Long Chain Fatty Acid (MAR00952), EC 4.2.1.74
   (7Z,10Z,13Z,16Z)-docosatetraenoyl-CoA + CoA + FAD + H2O + NAD+ → acetyl-CoA + arachidonyl-CoA + FADH2 + H+ + NADH  (peroxisome)
   Genes: ACAA1 and HADHA
   MetaNetX MNXR99349

5. Beta Oxidation of Long Chain Fatty Acid (MAR00978), EC 4.2.1.74
   (9Z,12Z,15Z,18Z,21Z)-tetracosapentaenoyl-CoA + CoA + FAD + H2O + NAD+ → (7Z,10Z,13Z,16Z,19Z)-docosapentaenoyl-CoA + acetyl-CoA + FADH2 + H+ + NADH  (peroxisome)
   Genes: ACAA1 and HADHA
   MetaNetX MNXR99364

6. Beta Oxidation of Long Chain Fatty Acid (MAR00982), EC 4.2.1.74
   (6Z,9Z,12Z,15Z,18Z)-tetracosapentaenoyl-CoA + CoA + FAD + H2O + NAD+ → (4Z,7Z,10Z,13Z,16Z)-docosapentaenoyl-CoA + acetyl-CoA + FADH2 + H+ + NADH  (peroxisome)
   Genes: ACAA1 and HADHA
   MetaNetX MNXR99365

7. Beta Oxidation of Long Chain Fatty Acid (MAR00968), EC 4.2.1.74
   (4Z,7Z,10Z,13Z,16Z)-docosapentaenoyl-CoA + CoA + FAD + H2O + NAD+ → (5Z,8Z,11Z,14Z,17Z)-eicosapentaenoyl-CoA + acetyl-CoA + FADH2 + H+ + NADH  (peroxisome)
   Genes: ACAA1 and HADHA
   MetaNetX MNXR99352

8. Beta Oxidation of Long Chain Fatty Acid (MAR00927), EC 4.2.1.74
   (5Z,8Z,11Z,14Z,17Z)-eicosapentaenoyl-CoA + CoA + H2O + NAD+ → (6Z,9Z,12Z,15Z)-octadecatetraenoyl-CoA + acetyl-CoA + H+ + NADH  (peroxisome)
   Genes: ACAA1 and HADHA
   MetaNetX MNXR99344

9. Beta Oxidation of Long Chain Fatty Acid (MAR00833), EC 4.2.1.74
   (6Z,9Z,12Z,15Z)-octadecatetraenoyl-CoA + 5 CoA + FAD + 5 H2O + 5 NAD+ → 5 acetyl-CoA + FADH2 + 5 H+ + 5 NADH + octanoyl-CoA  (peroxisome)
   Genes: ACAA1 and HADHA
   MetaNetX MNXR99330

10. Beta Oxidation of Long Chain Fatty Acid (MAR01001), EC 4.2.1.74
   (6Z,9Z,12Z,15Z,18Z,21Z)-tetracosahexaenoyl-CoA + CoA + FAD + H2O + NAD+ → (4Z,7Z,10Z,13Z,16Z,19Z)-docosahexaenoyl-CoA + acetyl-CoA + FADH2 + H+ + NADH  (peroxisome)
   Genes: ACAA1 and HADHA
   MetaNetX MNXR99366

11. Beta Oxidation of Long Chain Fatty Acid (MAR00972), EC 4.2.1.74
   (4Z,7Z,10Z,13Z,16Z,19Z)-docosahexaenoyl-CoA + CoA + H2O + NAD+ → (5Z,8Z,11Z,14Z,17Z)-eicosapentaenoyl-CoA + acetyl-CoA + H+ + NADH  (peroxisome)
   Genes: ACAA1 and HADHA
   MetaNetX MNXR99356

12. Beta Oxidation of Long Chain Fatty Acid (MAR01005), EC 4.2.1.74
   CoA + FAD + H2O + hexacosanoyl-CoA + NAD+ → acetyl-CoA + FADH2 + H+ + NADH + tetracosanoyl-CoA  (peroxisome)
   Genes: ACAA1 and HADHA
   MetaNetX MNXR99367

13. Beta Oxidation of Long Chain Fatty Acid (MAR00974), EC 4.2.1.74
   2 CoA + 2 FAD + 2 H2O + 2 NAD+ + tetracosanoyl-CoA → 2 acetyl-CoA + eicosanoyl-CoA + 2 FADH2 + 2 H+ + 2 NADH  (peroxisome)
   Genes: ACAA1 and HADHA
   MetaNetX MNXR99359

14. Beta Oxidation of Long Chain Fatty Acid (MAR00872), EC 4.2.1.74
   CoA + eicosanoyl-CoA + FAD + H2O + NAD+ → acetyl-CoA + FADH2 + H+ + NADH + stearoyl-CoA  (peroxisome)
   Genes: ACAA1 and HADHA
   MetaNetX MNXR99336

15. Beta Oxidation of Long Chain Fatty Acid (MAR00777), EC 2.3.1.16
   CoA + FAD + H2O + NAD+ + stearoyl-CoA → acetyl-CoA + FADH2 + H+ + NADH + palmitoyl-CoA  (peroxisome)
   Genes: ACAA1 and HADHA
   MetaNetX MNXR99313

16. Beta Oxidation of Long Chain Fatty Acid (MAR00759), EC 4.2.1.74
   4 CoA + 4 FAD + 4 H2O + 4 NAD+ + palmitoyl-CoA → 4 acetyl-CoA + 4 FADH2 + 4 H+ + 4 NADH + octanoyl-CoA  (peroxisome)
   Genes: ACAA1 and HADHA
   MetaNetX MNXR99297

17. Peroxisomal Lumped Long Chain Fatty Acid Oxidation (MAR01600), EC 3.1.4.17
   3 CoA + 2 FAD + 3 H2O + 3 NAD+ + pristanoyl-CoA → acetyl-CoA + 2 FADH2 + 5 H+ + 3 NADH + 2 propanoyl-CoA + 4,8-dimethylnonanoyl-CoA  (peroxisome)
   Genes: ACAA1 and HADHA
   Evidence: PMID 11591435, 12814641, 15599942, 1679347, 7487879, 8188243
   MetaNetX MNXR102497

Genes: ACAA1, HADHA